MetaCyc:phylloquinol biosynthesis in an organism or community that the file does not name
Subsystem of Model Exported from COBRA Toolbox (emilpaulitz/PCM), a genome-scale metabolic model of an organism or community that the file does not name. It holds 3 reactions and 1 gene.

reaction | equation | compartment | EC | gene rule | PMID
R12255: phytyl-diphosphate:2-carboxy-1,4-naphthoquinone phytyltransferase | [PR010401] Phytyl_diphosphate + 2-Carboxy-1,4-naphthoquinone => CO2, carbon dioxide + Diphosphate, Pyrophosphate + 2-Phytyl-1,4-naphthoquinone | chloroplast | 2.5.1.130 | - | -
R11061: NADPH:demethylphylloquinone oxidoreductase | NADPH + H+, proton + 2-Phytyl-1,4-naphthoquinone <=> NADP+ + Demethylphylloquinol | chloroplast | 1.6.5.12 | Lj4g3v2827910.1 | -
R04994: S-adenosyl-L-methionine:2-phytyl-1,4-naphthoquinol C-methyltransferase | S-Adenosylmethionine + Demethylphylloquinol <=> Adenosylhomocysteine + H+, proton + Phylloquinol | chloroplast | 2.1.1.329 | - | -